Recon 2.2 (macsbio/efmviz): D-alanine metabolism
Organism: an organism or community that the file does not name
4 reactions and 3 genes.

1. D-Alanine transport to perixosome (DALAxt)
   D-alanine [cytoplasm] -> D-alanine [peroxisome]

2. D-Alanine Oxidase (x) (DALAOXx), EC 1.4.3.3
   D-alanine -> pyruvate  (peroxisome)
   Genes: HGNC:2671

3. pyruvate peroxisomal transport via proton symport (PYRt2p_b)
   pyruvate [peroxisome] -> pyruvate [cytoplasm]
   Genes: HGNC:10922 or HGNC:10928

4. pyruvate peroxisomal transport via proton symport (PYRt2p_f)
   pyruvate [cytoplasm] -> pyruvate [peroxisome]
   Genes: HGNC:10922 or HGNC:10928